A KEGG organism pathway
Organism: Mycobacteroides abscessus subsp. massiliense GO 06 (Prokaryotes > Bacteria > Actinomycetota > Mycobacteroides)
The steps and any description are KEGG's general ones. This genome's genes are matched to them by orthology.

## Reaction sequence 1
(1) L-Valine <=> 3-Methyl-2-oxobutanoic acid. L-Valine + 2-Oxoglutarate <=> 3-Methyl-2-oxobutanoic acid + L-Glutamate (R01214, EC 2.6.1.42). Catalysed by branched-chain amino acid aminotransferase: MYCMA_1015.
(2) 3-Methyl-2-oxobutanoic acid => 2-Dehydropantoate. 5,10-Methylenetetrahydrofolate + 3-Methyl-2-oxobutanoic acid + H2O <=> Tetrahydrofolate + 2-Dehydropantoate (R01226, EC 2.1.2.11). Catalysed by 3-methyl-2-oxobutanoate hydroxymethyltransferase: MYCMA_0992.
(3) 2-Dehydropantoate <=> (R)-Pantoate. (R)-Pantoate + NADP+ <=> 2-Dehydropantoate + NADPH + H+ (R02472, EC 1.1.1.169). Catalysed by 2-dehydropantoate 2-reductase: MYCMA_07900.
(4) New starting compound: L-Aspartate => beta-Alanine. L-Aspartate <=> beta-Alanine + CO2 (R00489, EC 4.1.1.11). Catalysed by aspartate 1-decarboxylase: MYCMA_0271.
(5) (R)-Pantoate + beta-Alanine => Pantothenate. ATP + (R)-Pantoate + beta-Alanine <=> AMP + Diphosphate + Pantothenate (R02473, EC 6.3.2.1). Catalysed by pantoate--beta-alanine ligase: MYCMA_0270.

## Reaction sequence 2
(1) Pantothenate => D-4'-Phosphopantothenate. ATP + Pantothenate <=> ADP + D-4'-Phosphopantothenate (R03018, EC 2.7.1.33). Catalysed by type I pantothenate kinase: MYCMA_0662; type III pantothenate kinase: MYCMA_0272.
(2) D-4'-Phosphopantothenate => (R)-4'-Phosphopantothenoyl-L-cysteine. CTP + D-4'-Phosphopantothenate + L-Cysteine <=> CMP + Diphosphate + (R)-4'-Phosphopantothenoyl-L-cysteine (R04231, EC 6.3.2.5). Catalysed by phosphopantothenoylcysteine decarboxylase / phosphopantothenate---cysteine ligase: MYCMA_1552.
(3) (R)-4'-Phosphopantothenoyl-L-cysteine => Pantetheine 4'-phosphate. (R)-4'-Phosphopantothenoyl-L-cysteine <=> Pantetheine 4'-phosphate + CO2 (R03269, EC 4.1.1.36). Catalysed by phosphopantothenoylcysteine decarboxylase / phosphopantothenate---cysteine ligase: MYCMA_1552.
(4) Pantetheine 4'-phosphate <=> Dephospho-CoA. ATP + Pantetheine 4'-phosphate <=> Diphosphate + Dephospho-CoA (R03035, EC 2.7.7.3). Catalysed by pantetheine-phosphate adenylyltransferase: coaD (MYCMA_1791).
(5) Dephospho-CoA => CoA. ATP + Dephospho-CoA <=> ADP + CoA (R00130, EC 2.7.1.24). Catalysed by dephospho-CoA kinase: coaE (MYCMA_1235).

## Further reactions
* 3-Aminopropanal => beta-Alanine. 3-Aminopropanal + NAD+ + H2O <=> beta-Alanine + NADH + H+ (R00904, EC 1.2.1.3). Catalysed by aldehyde dehydrogenase (NAD+): MYCMA_0653, MYCMA_2484, MYCMA_2541.
* Pantetheine 4'-phosphate <=> Dephospho-CoA. Dephospho-CoA + H2O <=> Pantetheine 4'-phosphate + AMP (R03036, EC 3.6.1.9). Catalysed by nucleoside triphosphate diphosphatase: MYCMA_0615.
* CoA + Apo-[acyl-carrier protein] => Acyl-carrier protein + Adenosine 3',5'-bisphosphate. CoA + Apo-[acyl-carrier protein] <=> Adenosine 3',5'-bisphosphate + Acyl-carrier protein (R01625, EC 2.7.8.7). Catalysed by holo-[acyl-carrier protein] synthase: MYCMA_0827.
* Pyruvate => (S)-2-Acetolactate. (S)-2-Acetolactate + CO2 <=> 2 Pyruvate (R00226, EC 2.2.1.6). Catalysed by acetolactate synthase I/II/III large subunit: MYCMA_1144, MYCMA_1830, MYCMA_1910; acetolactate synthase I/III small subunit: MYCMA_1829.
* (S)-2-Acetolactate => (R)-2,3-Dihydroxy-3-methylbutanoate. (R)-2,3-Dihydroxy-3-methylbutanoate + NADP+ <=> (S)-2-Acetolactate + NADPH + H+ (R04439, EC 1.1.1.86). Catalysed by ketol-acid reductoisomerase: MYCMA_1828.
* (R)-2,3-Dihydroxy-3-methylbutanoate => 3-Methyl-2-oxobutanoic acid. (R)-2,3-Dihydroxy-3-methylbutanoate <=> 3-Methyl-2-oxobutanoic acid + H2O (R04441, EC 4.2.1.9). Catalysed by dihydroxy-acid dehydratase: MYCMA_2514, MYCMA_2562.
* 5,6-Dihydrouracil => 3-Ureidopropionate. 5,6-Dihydrouracil + H2O <=> 3-Ureidopropionate (R02269, EC 3.5.2.2). Catalysed by dihydropyrimidinase: MYCMA_1549.
* 3-Ureidopropionate => beta-Alanine. 3-Ureidopropionate + H2O <=> beta-Alanine + CO2 + Ammonia (R00905, EC 3.5.1.6). Catalysed by beta-ureidopropionase: MYCMA_1550.
* Pantetheine => Pantetheine 4'-phosphate. ATP + Pantetheine <=> ADP + Pantetheine 4'-phosphate (R02971, EC 2.7.1.33). Catalysed by type I pantothenate kinase: MYCMA_0662; type III pantothenate kinase: MYCMA_0272.
* N-((R)-Pantothenoyl)-L-cysteine => (R)-4'-Phosphopantothenoyl-L-cysteine. ATP + N-((R)-Pantothenoyl)-L-cysteine <=> ADP + (R)-4'-Phosphopantothenoyl-L-cysteine (R04391, EC 2.7.1.33). Catalysed by type I pantothenate kinase: MYCMA_0662; type III pantothenate kinase: MYCMA_0272.

The pathway described above: Pantothenate and CoA biosynthesis - Mycobacteroides abscessus subsp. massiliense GO 06
KEGG pathway mmv00770
Class: Metabolism > Metabolism of cofactors and vitamins

## Modules complete in this genome
* Valine/isoleucine biosynthesis, pyruvate => valine / 2-oxobutanoate => isoleucine (M00019)
* Pantothenate biosynthesis, valine/L-aspartate => pantothenate (M00119)
* Coenzyme A biosynthesis, pantothenate => CoA (M00120)
